# Cardiolipin Biosynthesis CL(15:0/15:1(11Z)/18:0/22:0) (SMP0010711, PW011569)

Organism: Saccharomyces cerevisiae
Category: Metabolic

## Reactions and transport
1. Hydrogen Ion + Glycerone phosphate + NADPH => NADP + Glycerol 3-phosphate
2. (2E)-Hexadecenoyl-CoA + Glycerol 3-phosphate => Coenzyme A + 1-palmitoylglycerol 3-phosphate; catalyst: Glycerol-3-phosphate O-acyltransferase (GPT2, SCT1)
3. Palmityl-CoA + 1-palmitoylglycerol 3-phosphate => Coenzyme A + PA(15:0/15:1(11Z)); catalyst: oleoyl-CoA: lysophosphatidate acyltransferase (LOA1, ALE1, TGL4, SLC1, TGL5)
4. Transport: PA(15:0/15:1(11Z)) [Mitochondrial Outer Membrane] => PA(15:0/15:1(11Z)) [Inner Membrane]; transporter: Ups1/Mdm35p heterodimer (UPS1, MDM35)
5. Transport: PA(15:0/15:1(11Z)) [Endoplasmic Reticulum] => PA(15:0/15:1(11Z)) [Mitochondrial Outer Membrane]; transporter: ERMES COMPLEX (MMM1, MDM12, MDM10, MDM34)
6. PA(15:0/15:1(11Z)) + Cytidine triphosphate + Hydrogen Ion => CDP-DG(15:0/15:1(11Z)) + Pyrophosphate; catalyst: Phosphatidate cytidylyltransferase (CDS1, TAM41); EC 2.7.7.41
7. CDP-DG(15:0/15:1(11Z)) + Glycerol 3-phosphate => Cytidine monophosphate + Hydrogen Ion + PGP(15:0/15:1(11Z)); catalyst: CDP-diacylglycerol--glycerol-3-phosphate 3-phosphatidyltransferase (PGS1); EC 2.7.8.5
8. Water + PGP(15:0/15:1(11Z)) => PG(15:0/15:1(11Z)) + Phosphate; catalyst: Phosphatidylglycerophosphatase GEP4, mitochondrial (GEP4); EC 3.1.3.27
9. PG(15:0/15:1(11Z)) + CDP-DG(18:0/22:0) => Cytidine monophosphate + Hydrogen Ion + CL(15:0/15:1(11Z)/18:0/22:0); catalyst: Cardiolipin synthase (CMP-forming) (CRD1); EC 2.7.8.41
10. CL(15:0/15:1(11Z)/18:0/22:0) => CL(15:0/15:1(11Z)/18:0/22:0) (the change is not specified)
11. CL(15:0/15:1(11Z)/18:0/22:0) => 1-MLCL(0:0/16:0/16:0/16:0); catalyst: lipase Cldp1 (CENPK1137D_3078)
12. 1-MLCL(0:0/16:0/16:0/16:0) => 2-MLCL(16:0/16:0/16:0/0:0)
13. 2-MLCL(16:0/16:0/16:0/0:0) => 2-MLCL(16:0/16:0/16:0/0:0) (the change is not specified)
14. 2-MLCL(16:0/16:0/16:0/0:0) => CL(15:0/15:1(11Z)/18:0/22:0); catalyst: transacylase Taz1p (CENPK1137D_1833)

## Proteins
Glycerol-3-phosphate O-acyltransferase 2 (GPT2, P36148); Glycerol-3-phosphate O-acyltransferase 1 (SCT1, P32784); acyl-CoA:lyso-phospholipid acyltransferase (ALE1, Q08548); Probable 1-acyl-sn-glycerol-3-phosphate acyltransferase (SLC1, P33333); Lipase 4 (TGL4, P36165); Lysophosphatidic acid:oleoyl-CoA acyltransferase 1 (LOA1, Q06508); Lipase 5 (TGL5, Q12043); CDP-diacylglycerol--glycerol-3-phosphate 3-phosphatidyltransferase (PGS1, P25578); Phosphatidate cytidylyltransferase, mitochondrial (TAM41, P53230); Phosphatidylglycerophosphatase GEP4, mitochondrial (GEP4, P38812); Protein UPS1, mitochondrial (UPS1, Q05776); Mitochondrial distribution and morphology protein 34 (MDM34, P53083); Phosphatidate cytidylyltransferase (CDS1, P38221); Mitochondrial distribution and morphology protein 35 (MDM35, O60200); Maintenance of mitochondrial morphology protein 1 (MMM1, P41800); Mitochondrial distribution and morphology protein 10 (MDM10, P18409); Mitochondrial distribution and morphology protein 12 (MDM12, Q92328); Cardiolipin synthase (CMP-forming) (CRD1, Q07560); lipase Cldp1 (CENPK1137D_3078, N1P9W4); transacylase Taz1p (CENPK1137D_1833, N1NWI7)

## Metabolites
(2E)-Hexadecenoyl-CoA; 1-MLCL(0:0/16:0/16:0/16:0); 1-palmitoylglycerol 3-phosphate; 2-MLCL(16:0/16:0/16:0/0:0); CDP-DG(15:0/15:1(11Z)); CDP-DG(18:0/22:0); CL(15:0/15:1(11Z)/18:0/22:0); Coenzyme A; Cytidine monophosphate; Cytidine triphosphate; Glycerol 3-phosphate; Glycerone phosphate; Hydrogen Ion; NADP; NADPH; PA(15:0/15:1(11Z)); PG(15:0/15:1(11Z)); PGP(15:0/15:1(11Z)); Palmityl-CoA; Phosphate; Pyrophosphate; Water

## Summary
The biosynthesis of cardiolipin (CL) begins in the endoplasmic reticulum. Glycerone phosphate interacts with an NADPH resulting in the release of NADP and glycerol 3-phosphate. Glycerol 3-phosphate reacts with glycerol-3-phosphate O-acyltransferase resulting in the release of 1-acyl-sn-glycerol 3-phosphate (lysophosphatidic acid or LysoPA). The resulting compound reacts with an acyl-CoA via lysophosphatidate acyltransferase, resulting in the release of a phosphatidic acid (PA or 1,2-diacyl-sn-glycerol 3-phosphate). Phosphatidic acid is transported to the mitochondrial outer membrane. Once in, it gets transported into the mitochondrial inner membrane. The phosphatidic acid reacts with cytidine triphosphate through a phosphatidate cytidyltransferase resulting in the release of a CDP-diacylglycerol (CDP-DG). The resulting compound reacts with a glycerol 3-phosphate through a CDP-diacylglycerol-glycerol-3-phosphate 3-phosphatidyltransferase resulting in the release of cytidine monophosphate and phosphatidylglycerophosphate (PGP). PGP reacts with phosphatidylglycerophosphatase GEP4 resulting in the release of phosphatidylglycerol (PG). PG reacts with a CDP-DG through a cardiolipin synthase resulting in the release of CL and cytidine monophosphate. Cardiolipin remodelling begins with the removal of an acyl chain to form 1-monolysocardiolipin (1-MLCL) via the lipase Cld1p. This is followed by the enzyme Taz1p transferring an acyl chain from a phospholipid (e.g. phosphatidylcholine) to reform cardiolipin.